13568_2018_635_MOESM2_ESM (zoey-rw/soil_microbe_GEMs): genome-scale metabolic model of an organism or community that the file does not name
File 13568_2018_635_MOESM2_ESM.xml in the GitHub repository zoey-rw/soil_microbe_GEMs.

The model has 765 reactions, 825 metabolites and 413 genes. Metabolites by compartment: cytoplasm 825.
The model file names no subsystems; reactions are grouped by the subsystem or pathway that their identifiers have in BiGG, VMH, KEGG or MetaCyc, so a group may be only a fragment of its pathway.

Subsystems (reactions, genes):
- Reactions with no subsystem: 136, 110
- Porphyrin and chlorophyll metabolism: 47, 30
- Pyrimidine metabolism: 44, 24
- Purine metabolism: 43, 50
- Cysteine and methionine metabolism: 26, 13
- Glycine, serine and threonine metabolism: 25, 21
- Aminoacyl-tRNA biosynthesis: 20, 24
- Phenylalanine, tyrosine and tryptophan biosynthesis: 19, 13
- Glycolysis / Gluconeogenesis: 19, 18
- Valine, leucine and isoleucine biosynthesis: 17, 11
- Exchange and demand reactions: 17, 0
- Pantothenate and CoA biosynthesis: 13, 10
- Alanine, aspartate and glutamate metabolism: 13, 15
- Amino sugar and nucleotide sugar metabolism: 12, 5
- Folate biosynthesis: 12, 3
- Riboflavin metabolism: 12, 7
- Arginine and proline metabolism: 11, 9
- Glycerophospholipid metabolism: 11, 3
- Terpenoid backbone biosynthesis: 11, 7
- Histidine metabolism: 11, 9
- Lysine biosynthesis: 11, 7
- Nicotinate and nicotinamide metabolism: 10, 8
- Valine, leucine and isoleucine degradation: 10, 11
- Glutathione metabolism: 10, 5
- Glyoxylate and dicarboxylate metabolism: 9, 2
- Ubiquinone and other terpenoid-quinone biosynthesis: 9, 7
- Fatty acid biosynthesis: 9, 5
- Pyruvate metabolism: 8, 5
- Citrate cycle (TCA cycle): 8, 8
- Methane metabolism: 8, 7
- Phenylalanine metabolism: 7, 5
- One carbon pool by folate: 7, 4
- Thiamine metabolism: 6, 4
- Fructose and mannose metabolism: 6, 8
- Pentose phosphate pathway: 6, 6
- Cyanoamino acid metabolism: 5, 1
- Biotin metabolism: 5, 4
- Streptomycin biosynthesis: 5, 5
- Drug metabolism - other enzymes: 5, 5
- Starch and sucrose metabolism: 5, 0
- Tyrosine metabolism: 4, 3
- Fatty Acid Degradation: 4, 6
- Taurine and hypotaurine metabolism: 3, 1
- Inositol phosphate metabolism: 3, 1
- Carbon fixation pathways in prokaryotes: 3, 3
- Sulfur metabolism: 3, 3
- Propanoate metabolism: 3, 2
- N-Glycan biosynthesis: 3, 3
- Carbon fixation in photosynthetic organisms: 3, 4
- Selenocompound metabolism: 3, 3
- Drug metabolism - cytochrome P450: 3, 2
- Nitrogen metabolism: 3, 9
- Pentose and glucuronate interconversions: 2, 0
- C5-Branched dibasic acid metabolism: 2, 2
- Galactose metabolism: 2, 1
- beta-Alanine metabolism: 2, 1
- Tryptophan metabolism: 2, 2
- Peptidoglycan biosynthesis: 2, 1
- Vitamin B6 metabolism: 2, 4
- Chloroalkane and chloroalkene degradation: 2, 2
- Naphthalene degradation: 2, 2
- Butanoate metabolism: 2, 3
- 6-hydroxymethyl-dihydropterin diphosphate biosynthesis II (Methanocaldococcus): 2, 0
- adenosylcobalamin biosynthesis II (aerobic): 2, 3
- rubber biosynthesis: 1, 0
- Tropane, piperidine and pyridine alkaloid biosynthesis: 1, 0
- Glycerolipid metabolism: 1, 0
- (aminomethyl)phosphonate degradation: 1, 2
- D-Glutamine and D-glutamate metabolism: 1, 1
- superoxide radicals degradation: 1, 1
- superpathway of chorismate metabolism: 1, 1
- Phosphonate and phosphinate metabolism: 1, 1
- beta-alanine biosynthesis II: 1, 2
- Fatty acid elongation: 1, 1
- Aminobenzoate degradation: 1, 1
- Synthesis and degradation of ketone bodies: 1, 1
- Retinol metabolism: 1, 2
- fatty acid elongation -- saturated: 1, 1
- L-cysteine degradation III: 1, 1
- superpathway of seleno-compound metabolism: 1, 1
- Arachidonic acid metabolism: 1, 1
- Benzoate degradation: 1, 1
- Xylene degradation: 1, 0
- Butirosin and neomycin biosynthesis: 1, 1
- Biosynthesis of ansamycins: 1, 2
- Metabolism of xenobiotics by cytochrome P450: 1, 2
- pyrroloquinoline quinone biosynthesis: 1, 1
- hypusine biosynthesis: 1, 2
- UREA CYCLE: 1, 2
- Biosynthesis of unsaturated fatty acids: 1, 2
- L-glutamate degradation V (via hydroxyglutarate): 1, 1
- ATP biosynthesis: 1, 6
- L-lysine biosynthesis V: 1, 0
- homospermidine biosynthesis: 1, 0
- superpathway of purine nucleotides de novo biosynthesis II: 1, 0
- chlorate reduction: 1, 1
- aminopropanol phosphate biosynthesis II: 1, 0
- 5'-deoxyadenosine degradation II: 1, 1
- Cofactor biosynthesis: Vitamin B12: 1, 0

Biomass reaction ADD_BIOMASS: 0.002317 NAD + 18.9347 H2O + 0.001036 AMP + 0.154307 UTP + 25.191 ATP + 0.694745 Glycine + 0.142908 CTP + 0.244674 L-Serine + 0.000105 NADH + 0.0271514 Putrescine + 0.250684 L-Proline + 0.210061 L-Phenylalanine + 0.103839 L-Cysteine + 0.000105 Acetyl-CoA + 0.27338 L-Asparagine + 0.27338 L-Aspartate + 3e-06 Succinyl-CoA + 0.000421 NADPH + 0.000105 NADP + 0.00487068 Homospermidine + 0.000105 Tetrahydrofolate + 0.298458 L-Glutamate + 0.479917 L-Valine + 0.329444 L-Isoleucine + 0.174308 L-Methionine + 0.298458 L-Glutamine + 0.230269 GTP + 0.335455 L-Arginine + 0.0644587 L-Tryptophan + 0.15638 L-Tyrosine + 0.287681 L-Threonine + 0.510903 L-Leucine + 0.034302 dATP + 0.107466 L-Histidine + 0.00495 Calomide + 0.022281 dGTP + 0.022281 dCTP + 0.034302 TTP + 0.002106 Siroheme + 0.582512 L-Alanine + 0.389136 L-Lysine + 0.035709 Glycogen + 4.2e-05 coenzyme ferredoxin 420-2 (oxidized) + 0.00032 coenzyme ferredoxin 420-3 + 0.00552 2,3-O-phytanyl-sn-glycero-1-phosphoserine + 0.052161 2,3-O-phytanyl-sn-glycero-1-phospho-myo-inositol + 0.001932 2,3-di-O-geranyl-sn-glycerol-1-phospho-3’-sn-glycerol => 25 Phosphate + 0.827808 PPi + 24.998 ADP + 24.998 H+